A KEGG organism pathway
Organism: Campylobacter jejuni subsp. jejuni M1 (Prokaryotes > Bacteria > Campylobacterota > Campylobacter)
Derived from the reference map by orthology, which does not show that the pathway is active here.

Reactions
* Phenylpyruvate <=> L-Phenylalanine. L-Phenylalanine + 2-Oxoglutarate <=> Phenylpyruvate + L-Glutamate (R00694, EC 2.6.1.1, 2.6.1.9). Catalysed by aspartate aminotransferase: aspC (CJM1_0736); histidinol-phosphate aminotransferase: hisC (CJM1_0297).

Name of this pathway: Phenylalanine metabolism - Campylobacter jejuni subsp. jejuni M1
KEGG pathway cjm00360
Class: Metabolism > Amino acid metabolism
